Organism: Rattus norvegicus
Category: Metabolic

Description:
A triglyceride (TG, triacylglycerol, TAG, or triacylglyceride) is an ester derived from glycerol and three fatty acids. Triglycerides are the main constituents of body fat in humans and other animals, as well as vegetable fat. They are also present in the blood to enable the bidirectional transference of adipose fat and blood glucose from the liver, and are a major component of human skin oils (Wikipedia). De novo biosynthesis of triglycerides is also known as the phosphatidic acid pathway, and it is mainly associated with the liver and adipose tissue. All membrane-localized enzymes are coloured dark green in the image. First, dihydroxyacetone phosphate (or glycerone phosphate) from glycolysis is used by the cytosolic enzyme glycerol-3-phosphate dehydrogenase [NAD(+)] to synthesize sn-glycerol 3-phosphate. Second, the mitochondrial outer membrane enzyme glycerol-3-phosphate acyltransferase esterifies an acyl-group to the sn-1 position of sn-glycerol 3-phosphate to form 1-acyl-sn-glycerol 3-phosphate (lysophosphatidic acid or LPA). The next three steps are localized to the endoplasmic reticulum membrane. The enzyme 1-acyl-sn-glycerol-3-phosphate acyltransferase converts LPA into phosphatidic acid (1,2-diacyl-sn-glycerol 3-phosphate) by esterifying an acyl-group to the sn-2 position of the glycerol backbone. Next, magnesium-dependent phosphatidate phosphatase catalyzes the conversion of phosphatidic acid into diacylglycerol. Last, the enzyme diacylglycerol O-acyltransferase synthesizes triacylglycerol from diacylglycerol and a fatty acyl-CoA.

Reactions and transport:
1. NADH + Dihydroxyacetone phosphate + Hydrogen Ion => NAD + Glycerol 3-phosphate; catalysed by Glycerol-3-phosphate dehydrogenase [NAD(+)], cytoplasmic (Gpd1l)
2. Pentadecanoyl-CoA + Glycerol 3-phosphate => Coenzyme A + LPA(15:0/0:0); catalysed by Glycerol-3-phosphate acyltransferase 2, mitochondrial (Gpat2)
3. Transport: LPA(15:0/0:0) [Mitochondrial Outer Membrane] => LPA(15:0/0:0) [Endoplasmic Reticulum Membrane]
4. LPA(15:0/0:0) + gamma-Linolenoyl-CoA => Coenzyme A + PA(15:0/18:3(6Z,9Z,12Z)); catalysed by 1-acylglycerol-3-phosphate O-acyltransferase 1
5. PA(15:0/18:3(6Z,9Z,12Z)) + Water => DG(15:0/18:3(6Z,9Z,12Z)/0:0) + Phosphate; catalysed by Lipin 2
6. DG(15:0/18:3(6Z,9Z,12Z)/0:0) + alpha-Linolenoyl-CoA => Coenzyme A + TG(15:0/18:3(6Z,9Z,12Z)/18:3(9Z,12Z,15Z)); catalysed by Diacylglycerol O-acyltransferase (Dgat1)

Linked pathways:
Glycolysis via Dihydroxyacetone phosphate

Proteins:
Glycerol-3-phosphate dehydrogenase [NAD(+)] (Gpd1l, D3ZAP9); Glycerol-3-phosphate acyltransferase 2, mitochondrial (Gpat2, D3ZI76); 1-acylglycerol-3-phosphate O-acyltransferase 1; Lipin 2; Diacylglycerol O-acyltransferase 1 (Dgat1, Q9ERM3)

Metabolites:
Coenzyme A; DG(15:0/18:3(6Z,9Z,12Z)/0:0); Dihydroxyacetone phosphate; Glycerol 3-phosphate; Hydrogen Ion; LPA(15:0/0:0); NAD; NADH; PA(15:0/18:3(6Z,9Z,12Z)); Pentadecanoyl-CoA; Phosphate; TG(15:0/18:3(6Z,9Z,12Z)/18:3(9Z,12Z,15Z)); Water; alpha-Linolenoyl-CoA; gamma-Linolenoyl-CoA

Pathway: De Novo Triacylglycerol Biosynthesis TG(15:0/18:3(6Z,9Z,12Z)/18:3(9Z,12Z,15Z)) (SMP0088925, PW089944)